One subsystem of Path2Models BMID000000141960, a genome-scale metabolic model of Xanthomonas campestris pv. campestris (strain ATCC 33913 / NCPPB 528 / LMG 568): 33 reactions and 60 genes.
The model assigns no subsystems; reactions are grouped by the KEGG pathway of their KEGG reaction, so a group may be only a fragment of its pathway. Arrows are two-way because the pipeline did not curate directions.

1. alpha-D-Glucose 6-phosphate ketol-isomerase, EC 5.3.1.9
   beta-D-fructofuranose 6-phosphate(2-) <=> alpha-D-glucose 6-phosphate(2-)  (intracellular)
   Genes: XCC1771 or MetaCyc_GIXZ_1769_MONOMER

2. alpha-D-Glucose 1-phosphate 1,6-phosphomutase, EC 5.4.2.10, 5.4.2.2, 5.4.2.5, 5.4.2.6, 5.4.2.8
   alpha-D-glucose 6-phosphate(2-) <=> alpha-D-glucose 1-phosphate(2-)  (intracellular)
   Genes: XCC0626 or XCC3857 or MetaCyc_GIXZ_626_MONOMER

3. UTP:alpha-D-glucose-1-phosphate uridylyltransferase, EC 2.7.7.9
   H(+) + diphosphate(3-) + UDP-D-glucose(2-) <=> H(+) + UTP (3-) + alpha-D-glucose 1-phosphate(2-)  (intracellular)
   Genes: XCC2188 or MetaCyc_GIXZ_2186_MONOMER

4. UDP-glucose glucophosphohydrolase, EC 3.6.1.45, 3.6.1.8, 3.6.1.9
   H2O + UDP-D-glucose(2-) <=> 2 H(+) + UMP(2-) + alpha-D-glucose 1-phosphate(2-)  (intracellular)
   Genes: XCC2881

5. CTP:alpha-D-glucose-1-phosphate cytidylyltransferase, EC 2.7.7.33
   H(+) + diphosphate(3-) + CDP-D-glucose(2-) <=> H(+) + CTP(3-) + alpha-D-glucose 1-phosphate(2-)  (intracellular)
   Genes: XCC2015 or MetaCyc_GIXZ_2013_MONOMER

6. ATP:alpha-D-glucose-1-phosphate adenylyltransferase, EC 2.7.7.27
   H(+) + ATP + alpha-D-glucose 1-phosphate(2-) <=> diphosphate(3-) + ADP-D-glucose  (intracellular)

7. ADP-glucose:1,4-alpha-D-glucan 4-alpha-D-glucosyltransferase, EC 2.4.1.21
   linear maltodextrin + ADP <=> ADP-D-glucose + linear maltodextrin  (intracellular)
   Genes: XCC0408

8. 1,4-alpha-D-Glucan:1,4-alpha-D-glucan 6-alpha-D-(1,4-alpha-D-glucano)-transferase, EC 2.4.1.18
   linear maltodextrin <=> starch  (intracellular)
   Genes: XCC0135 or XCC0409

9. 1,4-alpha-D-Glucan glucanohydrolase, EC 3.2.1.1
   starch <=> starch + H2O  (intracellular)
   Genes: XCC0134 or XCC0748

10. R09995
   alpha,alpha-trehalose <=> starch  (intracellular)
   Genes: XCC0410 or XCC0412 or XCC0414 or XCC3109

11. 1,4-alpha-D-Glucan:1,4-alpha-D-glucan 4-alpha-D-glycosyltransferase, EC 2.4.1.25
   maltose <=> D-glucopyranose + linear maltodextrin  (intracellular)
   Genes: XCC0411 or XCC2468 or XCC2471 or XCC3163

12. Sucrose:1,4-alpha-D-glucan 4-alpha-D-glucosyltransferase, EC 2.4.1.4
   sucrose + linear maltodextrin <=> beta-D-fructofuranose + linear maltodextrin  (intracellular)
   Genes: XCC3359

13. alpha-maltose 1-phosphate:(1->4)-alpha-D-glucan 4-alpha-D-maltosyltransferase, EC 2.4.99.16
   linear maltodextrin + phosphate <=> alpha-maltose 1-phosphate + linear maltodextrin  (intracellular)
   Genes: XCC0133

14. ATP:D-fructose 6-phosphotransferase, EC 2.7.1.1, 2.7.1.4
   H(+) + ADP + beta-D-fructofuranose 6-phosphate(2-) <=> beta-D-fructofuranose + ATP  (intracellular)
   Genes: XCC1509 or MetaCyc_GIXZ_1507_MONOMER

15. sucrose alpha-glucohydrolase, EC 3.2.1.20, 3.2.1.21, 3.2.1.22, 3.2.1.26, 3.2.1.48
   sucrose + H2O <=> beta-D-fructofuranose + alpha-D-glucose  (intracellular)
   Genes: XCC2468 or XCC2471 or XCC3163 or MetaCyc_GIXZ_1628_MONOMER

16. ATP:alpha-D-glucose 6-phosphotransferase, EC 2.7.1.1, 2.7.1.2
   H(+) + alpha-D-glucose 6-phosphate(2-) + ADP <=> ATP + alpha-D-glucose  (intracellular)
   Genes: XCC2137 or XCC2886 or XCC2943

17. D-Glucoside glucohydrolase, EC 3.2.1.21
   H2O + D-glucoside <=> a primary alcohol + alpha-D-glucose  (intracellular)
   Genes: XCC1090 or XCC1404 or XCC1775 or XCC2892 or XCC3814 or XCC4106

18. maltose glucohydrolase, EC 3.2.1.20
   maltose + H2O <=> 2 alpha-D-glucose  (intracellular)
   Genes: XCC2468 or XCC2471 or XCC3163 or XCC0411

19. alpha-D-Glucose 6-phosphate phosphohydrolase, EC 3.1.3.9
   H2O + alpha-D-glucose 6-phosphate(2-) <=> phosphate + alpha-D-glucose  (intracellular)
   Genes: XCC2137 or XCC2886 or XCC2943

20. alpha,alpha-trehalose glucohydrolase, EC 3.2.1.28
   alpha,alpha-trehalose + H2O <=> 2 D-glucopyranose  (intracellular)
   Genes: XCC3529

21. ADP-glucose: D-glucose 1-alpha-D-glucosyltransferase, EC 2.4.1.245
   H(+) + alpha,alpha-trehalose + ADP <=> D-glucopyranose + ADP-D-glucose  (intracellular)
   Genes: MetaCyc_GIXZ_134_MONOMER

22. UDPglucose:D-glucose-6-phosphate 1-alpha-D-glucosyltransferase, EC 2.4.1.15
   H(+) + UDP + alpha,alpha-trehalose 6-phosphate(2-) <=> alpha-D-glucose 6-phosphate(2-) + UDP-D-glucose(2-)  (intracellular)
   Genes: XCC3082 or MetaCyc_GIXZ_3033_MONOMER or MetaCyc_GIXZ_3080_MONOMER

23. UDP-glucose:NAD+ 6-oxidoreductase, EC 1.1.1.22
   H2O + UDP-D-glucose(2-) + 2 NAD(+) <=> 3 H(+) + 2 NADH(2-) + UDP-alpha-D-glucuronate(3-)  (intracellular)
   Genes: XCC1503 or MetaCyc_GIXZ_1501_MONOMER

24. UDP-glucuronate 4-epimerase, EC 5.1.3.6
   UDP-alpha-D-galacturonate <=> UDP-alpha-D-glucuronate(3-)  (intracellular)
   Genes: XCC3853

25. Pectin pectylhydrolase, EC 3.1.1.11
   H2O + a pectin <=> methanol + Pectate  (intracellular)
   Genes: XCC0121 or XCC2265

26. Poly(1,4-alpha-D-galacturonate) galacturonohydrolase, EC 3.2.1.15, 3.2.1.67
   H2O + Pectate <=> alpha-D-galacturonate + Pectate  (intracellular)
   Genes: XCC2266 or XCC3459

27. Trehalose-6-phosphate phosphohydrolase, EC 3.1.3.12
   H2O + alpha,alpha-trehalose 6-phosphate(2-) <=> alpha,alpha-trehalose + phosphate  (intracellular)
   Genes: XCC3080 or MetaCyc_GIXZ_3078_MONOMER

28. Maltose alpha-D-glucosylmutase, EC 5.4.99.16, 5.4.99.6
   alpha,alpha-trehalose <=> maltose  (intracellular)
   Genes: XCC0134

29. beta-D-Glucose 1-phosphate 1,6-phosphomutase, EC 5.4.2.6
   beta-D-glucose 1-phosphate(2-) <=> beta-D-glucose 6-phosphate(2-)  (intracellular)

30. 1,4-beta-D-Glucan glucohydrolase, EC 3.2.1.21
   H2O + Cellulose <=> beta-D-glucose + Cellulose  (intracellular)
   Genes: XCC1090 or XCC1404 or XCC1775 or XCC2892 or XCC3814 or XCC4106

31. cellobiose glucohydrolase, EC 3.2.1.21
   H2O + cellobiose <=> 2 beta-D-glucose  (intracellular)
   Genes: XCC1090 or XCC1404 or XCC1775 or XCC2892 or XCC3814 or XCC4106

32. 1,4-(1,3;1,4)-beta-D-Glucan 4-glucanohydrolase, EC 3.2.1.4, 3.2.1.91
   H2O + Cellulose <=> cellobiose + Cellulose  (intracellular)
   Genes: XCC0026 or XCC0027 or XCC0028 or XCC2387 or XCC3521

33. D-xylose xylohydrolase, EC 3.2.1.37
   H2O + 1,4-beta-D-Xylan <=> D-xylose + 1,4-beta-D-Xylan  (intracellular)
   Genes: XCC1178 or XCC3975 or XCC4064 or XCC4105

Subsystem: Starch and sucrose metabolism